Pathway: Metabolic pathways - Miniopterus natalensis (Natal long-fingered bat) (part 7 of 14)
KEGG pathway mna01100
Organism: Miniopterus natalensis (Natal long-fingered bat) (Eukaryotes > Animals > Mammals > Chiroptera)
Projected from a reference pathway through KEGG orthologs, so not all of it need apply to this organism.

## C21-Steroid hormone biosynthesis, progesterone => corticosterone/aldosterone (module M00108, partly present)
Step 1: Progesterone <=> 11-Deoxycorticosterone. Progesterone + [Reduced NADPH---hemoprotein reductase] + Oxygen <=> 11-Deoxycorticosterone + [Oxidized NADPH---hemoprotein reductase] + H2O (R02213, EC 1.14.14.16). Catalysed by steroid 21-monooxygenase: CYP21A2.
Step 2: 11-Deoxycorticosterone <=> Corticosterone. 11-Deoxycorticosterone + 2 Reduced ferredoxin + Oxygen + 2 H+ <=> Corticosterone + 2 Oxidized ferredoxin + H2O (R03851, EC 1.14.15.4). Catalysed by steroid 11beta-monooxygenase: CYP11B2.
Step 3: Corticosterone <=> 18-Hydroxycorticosterone. Reaction R03262. No gene is listed for this step.
Step 4: 18-Hydroxycorticosterone <=> Aldosterone. Reaction R03263. No gene is listed for this step.

## Phosphatidylethanolamine (PE) biosynthesis, PA => PS => PE (module M00093, partly present)
Step 1: Phosphatidate <=> CDP-diacylglycerol. CTP + Phosphatidate <=> Diphosphate + CDP-diacylglycerol (R01799, EC 2.7.7.41). Catalysed by phosphatidate cytidylyltransferase: CDS2 (107536382), CDS1 (107537165).
Step 2: CDP-diacylglycerol <=> Phosphatidylserine. Reaction R01800. No gene is listed for this step.
Step 3: Phosphatidylserine <=> Phosphatidylethanolamine. Phosphatidylserine <=> Phosphatidylethanolamine + CO2 (R02055, EC 4.1.1.65). Catalysed by phosphatidylserine decarboxylase: PISD (107526164).

## Further reactions
Obtusifoliol <=> 4alpha-Methyl-5alpha-ergosta-8,14,24(28)-trien-3beta-ol. Obtusifoliol + 3 [Reduced NADPH---hemoprotein reductase] + 3 Oxygen <=> 4alpha-Methyl-5alpha-ergosta-8,14,24(28)-trien-3beta-ol + Formate + 3 [Oxidized NADPH---hemoprotein reductase] + 4 H2O (R05731, EC 1.14.14.154). Catalysed by sterol 14alpha-demethylase: CYP51A1.
4alpha-Methyl-5alpha-ergosta-8,14,24(28)-trien-3beta-ol <=> 4alpha-Methylfecosterol. 4alpha-Methyl-5alpha-ergosta-8,14,24(28)-trien-3beta-ol + NADPH + H+ <=> 4alpha-Methylfecosterol + NADP+ (R07483, EC 1.3.1.70). Catalysed by Delta14-sterol reductase: TM7SF2.
4alpha-Methylfecosterol <=> 24-Methylenelophenol (R07484, EC 5.3.3.5). Catalysed by cholestenol Delta-isomerase: EBP.
Delta7-Avenasterol <=> 5-Dehydroavenasterol. Delta7-Avenasterol + 2 Ferrocytochrome b5 + Oxygen + 2 H+ <=> 5-Dehydroavenasterol + 2 Ferricytochrome b5 + 2 H2O (R07486, EC 1.14.19.20). Catalysed by Delta7-sterol 5-desaturase: SC5D.
5-Dehydroavenasterol <=> Isofucosterol (R07487, EC 1.3.1.21). Catalysed by 7-dehydrocholesterol reductase: DHCR7.
Isofucosterol <=> beta-Sitosterol. Isofucosterol + NADPH + H+ <=> beta-Sitosterol + NADP+ (R07488, EC 1.3.1.-). Catalysed by Delta24-sterol reductase: DHCR24.
Episterol <=> 5-Dehydroepisterol. Episterol + 2 Ferrocytochrome b5 + Oxygen + 2 H+ <=> 5-Dehydroepisterol + 2 Ferricytochrome b5 + 2 H2O (R07491, EC 1.14.19.20). Catalysed by Delta7-sterol 5-desaturase: SC5D.
5-Dehydroepisterol <=> 24-Methylenecholesterol (R07492, EC 1.3.1.21). Catalysed by 7-dehydrocholesterol reductase: DHCR7.
24-Methylenecholesterol <=> Campesterol. 24-Methylenecholesterol + NADPH + H+ <=> Campesterol + NADP+ (R07493, EC 1.3.1.-). Catalysed by Delta24-sterol reductase: DHCR24.
(3S)-Citramalyl-CoA <=> Acetyl-CoA + Pyruvate (R00237, EC 4.1.3.25). Catalysed by (S)-citramalyl-CoA lyase: CLYBL (107530174).
OPC8-CoA <=> trans-2-Enoyl-OPC8-CoA. OPC8-CoA + FAD <=> trans-2-Enoyl-OPC8-CoA + FADH2 (R07888, EC 1.3.3.6). Catalysed by acyl-CoA oxidase: ACOX3, ACOX1.
3-Oxo-OPC8-CoA <=> OPC6-CoA. OPC6-CoA + Acetyl-CoA <=> CoA + 3-Oxo-OPC8-CoA (R07891, EC 2.3.1.16). Catalysed by acetyl-CoA acyltransferase 1: ACAA1.
OPC6-CoA <=> trans-2-Enoyl-OPC6-CoA. OPC6-CoA + FAD <=> trans-2-Enoyl-OPC6-CoA + FADH2 (R07892, EC 1.3.3.6). Catalysed by acyl-CoA oxidase: ACOX3, ACOX1.
3-Oxo-OPC6-CoA <=> OPC4-CoA. OPC4-CoA + Acetyl-CoA <=> CoA + 3-Oxo-OPC6-CoA (R07895, EC 2.3.1.16). Catalysed by acetyl-CoA acyltransferase 1: ACAA1.
OPC4-CoA <=> trans-2-Enoyl-OPC4-CoA. OPC4-CoA + FAD <=> trans-2-Enoyl-OPC4-CoA + FADH2 (R07896, EC 1.3.3.6). Catalysed by acyl-CoA oxidase: ACOX3, ACOX1.
3-Oxo-OPC4-CoA <=> (+)-7-Isojasmonic acid CoA. (+)-7-Isojasmonic acid CoA + Acetyl-CoA <=> CoA + 3-Oxo-OPC4-CoA (R07899, EC 2.3.1.16). Catalysed by acetyl-CoA acyltransferase 1: ACAA1.
Pyruvate <=> Oxaloacetate. ATP + Pyruvate + HCO3- <=> ADP + Orthophosphate + Oxaloacetate (R00344, EC 6.4.1.1). Catalysed by pyruvate carboxylase: PC (107533591).
Citrate <=> Acetyl-CoA. ATP + Citrate + CoA <=> ADP + Orthophosphate + Acetyl-CoA + Oxaloacetate (R00352, EC 2.3.3.8). Catalysed by ATP citrate (pro-S)-lyase: ACLY (107538758).
(2S)-Ethylmalonyl-CoA <=> (2R)-Ethylmalonyl-CoA (R09979, EC 5.1.99.1). Catalysed by methylmalonyl-CoA/ethylmalonyl-CoA epimerase: MCEE.
2-Oxoglutarate <=> L-Glutamate. L-Glutamate + NADP+ + H2O <=> 2-Oxoglutarate + Ammonia + NADPH + H+ (R00248, EC 1.4.1.3). Catalysed by glutamate dehydrogenase (NAD(P)+): GLUD1 (107538486).
D-Erythrose 4-phosphate + Glycerone phosphate <=> Sedoheptulose 1,7-bisphosphate. Sedoheptulose 1,7-bisphosphate <=> Glycerone phosphate + D-Erythrose 4-phosphate (R01829, EC 4.1.2.13). Catalysed by fructose-bisphosphate aldolase, class I: ALDOC, ALDOA, ALDOB.
3-Methyl-2-oxobutanoic acid <=> L-Valine. L-Valine + 2-Oxoglutarate <=> 3-Methyl-2-oxobutanoic acid + L-Glutamate (R01214, EC 2.6.1.42). Catalysed by branched-chain amino acid aminotransferase: BCAT1, BCAT2.
(S)-3-Methyl-2-oxopentanoic acid <=> L-Isoleucine. L-Isoleucine + 2-Oxoglutarate <=> (S)-3-Methyl-2-oxopentanoic acid + L-Glutamate (R02199, EC 2.6.1.42). Catalysed by branched-chain amino acid aminotransferase: BCAT1, BCAT2.
D-Glycerate <=> 2-Phospho-D-glycerate. D-Glycerate + ATP <=> 2-Phospho-D-glycerate + ADP (R08572, EC 2.7.1.165). Catalysed by glycerate 2-kinase: GLYCTK (107534800).
L-Glutamate <=> L-Glutamyl-tRNA(Glu). tRNA(Glu) + L-Glutamate + ATP <=> L-Glutamyl-tRNA(Glu) + Diphosphate + AMP (R05578, EC 6.1.1.17). Catalysed by glutamyl-tRNA synthetase: EARS2 (107544771); bifunctional glutamyl/prolyl-tRNA synthetase: EPRS1 (107543627).
Malonyl-[acp] methyl ester <=> 3-Ketoglutaryl-[acp] methyl ester. Malonyl-[acp] methyl ester + Malonyl-[acyl-carrier protein] <=> 3-Ketoglutaryl-[acp] methyl ester + CO2 + Acyl-carrier protein (R10115, EC 2.3.1.179). Catalysed by 3-oxoacyl-[acyl-carrier-protein] synthase II: OXSM.
Glutaryl-[acp] methyl ester <=> 3-Ketopimeloyl-[acp] methyl ester. Glutaryl-[acp] methyl ester + Malonyl-[acyl-carrier protein] <=> 3-Ketopimeloyl-[acp] methyl ester + CO2 + Acyl-carrier protein (R10119, EC 2.3.1.179). Catalysed by 3-oxoacyl-[acyl-carrier-protein] synthase II: OXSM.
Dodecanoyl-[acyl-carrier protein] <=> Dodecanoic acid. Dodecanoyl-[acyl-carrier protein] + H2O <=> Acyl-carrier protein + Dodecanoic acid (R04014, EC 3.1.2.21). Catalysed by medium-chain acyl-[acyl-carrier-protein] hydrolase: OLAH (107534813).
Uridine <=> alpha-D-Ribose 1-phosphate. Uridine + Orthophosphate <=> Uracil + alpha-D-Ribose 1-phosphate (R01876, EC 2.4.2.3). Catalysed by uridine phosphorylase: UPP1 (107526016), UPP2 (107545170).
Riboflavin <=> FMN. ATP + Riboflavin <=> ADP + FMN (R00549, EC 2.7.1.26). Catalysed by riboflavin kinase: RFK (107545032).
FMN <=> FAD. ATP + FMN <=> Diphosphate + FAD (R00161, EC 2.7.7.2). Catalysed by FAD synthetase: FLAD1 (107543751).
5-Methoxy-2-methyl-3-(all-trans-polyprenyl)benzene-1,4-diol <=> 3-Demethylubiquinol. 5-Methoxy-2-methyl-3-(all-trans-polyprenyl)benzene-1,4-diol + Reduced acceptor + Oxygen <=> 3-Demethylubiquinol + Acceptor + H2O (R12067, EC 1.14.99.60). Catalysed by 3-demethoxyubiquinol 3-hydroxylase: COQ7.
L-Cystathionine <=> L-Homocysteine. L-Cystathionine + H2O <=> L-Homocysteine + Ammonia + Pyruvate (R01286, EC 4.4.1.13). Catalysed by kynurenine---oxoglutarate transaminase / cysteine-S-conjugate beta-lyase / glutamine---phenylpyruvate transaminase: KYAT1 (107524667), KYAT3 (107535764).
L-Homocysteine <=> L-Methionine. 5-Methyltetrahydrofolate + L-Homocysteine <=> Tetrahydrofolate + L-Methionine (R00946, EC 2.1.1.13). Catalysed by 5-methyltetrahydrofolate--homocysteine methyltransferase: MTR (107527194).
Cob(II)yrinate a,c diamide <=> Adenosyl cobyrinate a,c diamide. 2 ATP + 2 Cob(II)yrinate a,c diamide + [Reduced NADPH---hemoprotein reductase] <=> 2 Triphosphate + 2 Adenosyl cobyrinate a,c diamide + [Oxidized NADPH---hemoprotein reductase] (R12184, EC 2.5.1.17). Catalysed by cob(I)alamin adenosyltransferase: MMAB (107533885).
5-Carboxy-2-pentenoyl-CoA <=> (3S)-3-Hydroxyadipyl-CoA. 5-Carboxy-2-pentenoyl-CoA + H2O <=> (3S)-3-Hydroxyadipyl-CoA (R06942, EC 4.2.1.17). Catalysed by enoyl-CoA hydratase: ECHS1; enoyl-CoA hydratase / 3-hydroxyacyl-CoA dehydrogenase / 3,2-trans-enoyl-CoA isomerase: EHHADH; enoyl-CoA hydratase / long-chain 3-hydroxyacyl-CoA dehydrogenase: HADHA.
(3S)-3-Hydroxyadipyl-CoA <=> 3-Oxoadipyl-CoA. (3S)-3-Hydroxyadipyl-CoA + NAD+ <=> 3-Oxoadipyl-CoA + NADH + H+ (R06941, EC 1.1.1.35). Catalysed by 3-hydroxyacyl-CoA dehydrogenase: HADH; enoyl-CoA hydratase / 3-hydroxyacyl-CoA dehydrogenase / 3,2-trans-enoyl-CoA isomerase: EHHADH.
D-Fructose 6-phosphate <=> D-Mannose 6-phosphate. D-Mannose 6-phosphate <=> D-Fructose 6-phosphate (R00772, EC 5.3.1.8). Catalysed by mannose-6-phosphate isomerase: MPI (107535176).
Oxaloacetate <=> L-Aspartate. L-Aspartate + 2-Oxoglutarate <=> Oxaloacetate + L-Glutamate (R00355, EC 2.6.1.1). Catalysed by aspartate aminotransferase, cytoplasmic: GOT1L1, ADRB3, GOT1; aspartate aminotransferase, mitochondrial: GOT2.
Pyruvate <=> L-Alanine. L-Alanine + 2-Oxoglutarate <=> Pyruvate + L-Glutamate (R00258, EC 2.6.1.2). Catalysed by alanine transaminase: GPT2 (107535854), GPT (107539959).
L-Glutamate <=> N-Acetyl-L-glutamate. Acetyl-CoA + L-Glutamate <=> CoA + N-Acetyl-L-glutamate (R00259, EC 2.3.1.1). Catalysed by N-acetylglutamate synthase: NAGS (107528900).
7,8-Dihydroneopterin 3'-triphosphate <=> 6-Carboxy-5,6,7,8-tetrahydropterin. 7,8-Dihydroneopterin 3'-triphosphate + H2O <=> 6-Carboxy-5,6,7,8-tetrahydropterin + Acetaldehyde + Triphosphate (R09959, EC 4.1.2.50). Catalysed by 6-pyruvoyltetrahydropterin/6-carboxytetrahydropterin synthase: PTS.
Acetate <=> Acetyl-CoA. ATP + Acetate + CoA <=> AMP + Diphosphate + Acetyl-CoA (R00235, EC 6.2.1.1). Catalysed by acetyl-CoA synthetase: ACSS2 (107537202), ACSS1 (107541878).
L-Gulonate <=> L-Gulono-1,4-lactone. L-Gulono-1,4-lactone + H2O <=> L-Gulonate (R02933, EC 3.1.1.17). Catalysed by gluconolactonase: RGN (107541441).
2-Oxo-3-hydroxy-4-phosphobutanoate <=> O-Phospho-4-hydroxy-L-threonine. O-Phospho-4-hydroxy-L-threonine + 2-Oxoglutarate <=> 2-Oxo-3-hydroxy-4-phosphobutanoate + L-Glutamate (R05085, EC 2.6.1.52). Catalysed by phosphoserine aminotransferase: PSAT1.
Pyridoxine phosphate <=> Pyridoxal phosphate. Pyridoxine phosphate + Oxygen <=> Hydrogen peroxide + Pyridoxal phosphate (R00278, EC 1.4.3.5). Catalysed by pyridoxamine 5'-phosphate oxidase: PNPO (107528982).
Thiamin monophosphate <=> Thiamine. Thiamin monophosphate + H2O <=> Thiamine + Orthophosphate (R02135, EC 3.1.3.1, 3.1.3.2). Catalysed by alkaline phosphatase: ALPI, ALPL; low molecular weight phosphotyrosine protein phosphatase: ACP1 (107526656).
Thiamine <=> Thiamin diphosphate. ATP + Thiamine <=> AMP + Thiamin diphosphate (R00619, EC 2.7.6.2). Catalysed by thiamine pyrophosphokinase: TPK1 (107523797).
L-Tryptophan <=> Tryptamine. L-Tryptophan <=> Tryptamine + CO2 (R00685, EC 4.1.1.105, 4.1.1.28). Catalysed by aromatic-L-amino-acid/L-tryptophan decarboxylase: DDC.
2-trans,6-trans-Farnesal <=> Farnesoic acid. 2-trans,6-trans-Farnesal + NAD+ + H2O <=> Farnesoic acid + NADH + H+ (R08146, EC 1.2.1.3). Catalysed by aldehyde dehydrogenase (NAD+): ALDH3A2, ALDH2, ALDH16A1, ALDH1B1.
L-Threonine <=> 2-Oxobutanoate. L-Threonine <=> 2-Oxobutanoate + Ammonia (R00996, EC 4.3.1.19). Catalysed by L-serine/L-threonine ammonia-lyase: SDSL (107529580), SDS (107529587).
L-Cystathionine <=> L-Cysteine. L-Cystathionine + H2O <=> L-Cysteine + Ammonia + 2-Oxobutanoate (R01001, EC 4.4.1.1). Catalysed by cystathionine gamma-lyase: CTH (107540121).
L-Tyrosine <=> Tyramine. L-Tyrosine <=> Tyramine + CO2 (R00736, EC 4.1.1.28). Catalysed by aromatic-L-amino-acid/L-tryptophan decarboxylase: DDC.
Ammonia <=> L-Glutamine. ATP + L-Glutamate + Ammonia <=> ADP + Orthophosphate + L-Glutamine (R00253, EC 6.3.1.2). Catalysed by glutamine synthetase: GLUL (107546301).
(2R)-3-Sulfolactate <=> 3-Sulfopyruvate. (2R)-3-Sulfolactate + NAD+ <=> 3-Sulfopyruvate + NADH + H+ (R07136, EC 1.1.1.37). Catalysed by malate dehydrogenase: MDH1; malate dehydrogenase: MDH2.
N-Acetylornithine <=> L-Ornithine. N-Acetylornithine + H2O <=> Acetate + L-Ornithine (R00669, EC 3.5.1.14). Catalysed by aminoacylase: ACY1 (107540194).
L-Aspartate <=> beta-Alanine. L-Aspartate <=> beta-Alanine + CO2 (R00489, EC 4.1.1.11, 4.1.1.15). Catalysed by glutamate decarboxylase: GAD2, GAD1; sulfinoalanine decarboxylase / aspartate 1-decarboxylase: GADL1 (107526413), CSAD (107528296).
Acetoacetate <=> (R)-3-Hydroxybutanoate. (R)-3-Hydroxybutanoate + NAD+ <=> Acetoacetate + NADH + H+ (R01361, EC 1.1.1.30). Catalysed by 3-hydroxybutyrate dehydrogenase: BDH1 (107527284).
Sarcosine <=> Glycine. Sarcosine + H2O + Oxygen <=> Glycine + Formaldehyde + Hydrogen peroxide (R00610, EC 1.5.3.1). Catalysed by sarcosine oxidase / L-pipecolate oxidase: PIPOX (107528762).
L-Serine <=> Pyruvate. L-Serine <=> Pyruvate + Ammonia (R00220, EC 4.3.1.17, 4.3.1.19). Catalysed by L-serine/L-threonine ammonia-lyase: SDSL, SDS.
Spermine <=> 3-Aminopropanal. Spermine + Oxygen + H2O <=> Spermidine + 3-Aminopropanal + Hydrogen peroxide (R09076, EC 1.5.3.16). Catalysed by spermine oxidase: SMOX (107536391).
3-Aminopropanal <=> beta-Alanine. 3-Aminopropanal + NAD+ + H2O <=> beta-Alanine + NADH + H+ (R00904, EC 1.2.1.3, 1.2.1.5). Catalysed by aldehyde dehydrogenase (NAD+): ALDH3A2, ALDH2, ALDH16A1, ALDH1B1; aldehyde dehydrogenase (NAD(P)+): ALDH3A1 (107524558), 107537419, ALDH3B1 (107537442); aldehyde dehydrogenase family 9 member A1: ALDH9A1; aldehyde dehydrogenase family 7 member A1: ALDH7A1.
Caffeine <=> 1,7-Dimethylxanthine. Caffeine + NADPH + Oxygen + H+ <=> 1,7-Dimethylxanthine + NADP+ + Formaldehyde + H2O (R07939, EC 1.14.14.1). Catalysed by cytochrome P450 family 1 subfamily A2: 107535217.
dTDP-glucose <=> dTDP-4-oxo-6-deoxy-D-glucose. dTDP-glucose <=> dTDP-4-oxo-6-deoxy-D-glucose + H2O (R06513, EC 4.2.1.46). Catalysed by dTDP-glucose 4,6-dehydratase: TGDS (107545905).
N-Acetyl-alpha-D-galactosamine 1-phosphate <=> UDP-N-acetyl-D-galactosamine. UTP + N-Acetyl-alpha-D-galactosamine 1-phosphate <=> Diphosphate + UDP-N-acetyl-D-galactosamine (R10183, EC 2.7.7.83). Catalysed by UDP-N-acetylglucosamine/UDP-N-acetylgalactosamine diphosphorylase: UAP1, UAP1L1.
Glycerone <=> Glycerone phosphate. ATP + Glycerone <=> ADP + Glycerone phosphate (R01011, EC 2.7.1.29). Catalysed by triose/dihydroxyacetone kinase / FAD-AMP lyase (cyclizing): TKFC (107527693).
L-Arginine <=> Agmatine. L-Arginine <=> Agmatine + CO2 (R00566, EC 4.1.1.19). Catalysed by arginine decarboxylase: AZIN2 (107541072).
(S)-Malate <=> Pyruvate + CO2. (S)-Malate + NADP+ <=> Pyruvate + CO2 + NADPH + H+ (R00216, EC 1.1.1.40). Catalysed by malate dehydrogenase (oxaloacetate-decarboxylating)(NADP+): ME3 (107532454), ME1 (107532835).
Sulfate <=> Adenylyl sulfate. ATP + Sulfate <=> Diphosphate + Adenylyl sulfate (R00529, EC 2.7.7.4). Catalysed by 3'-phosphoadenosine 5'-phosphosulfate synthase: PAPSS1 (107538293), PAPSS2 (107543353).
Adenylyl sulfate <=> 3'-Phosphoadenylyl sulfate. ATP + Adenylyl sulfate <=> ADP + 3'-Phosphoadenylyl sulfate (R00509, EC 2.7.1.25). Catalysed by 3'-phosphoadenosine 5'-phosphosulfate synthase: PAPSS1, PAPSS2.
2,5-Dioxopentanoate <=> 2-Oxoglutarate. 2,5-Dioxopentanoate + NADP+ + H2O <=> 2-Oxoglutarate + NADPH + H+ (R00264, EC 1.2.1.3). Catalysed by aldehyde dehydrogenase (NAD+): ALDH3A2, ALDH2, ALDH16A1, ALDH1B1.
Phenylpyruvate <=> L-Phenylalanine. L-Phenylalanine + 2-Oxoglutarate <=> Phenylpyruvate + L-Glutamate (R00694, EC 2.6.1.1, 2.6.1.5). Catalysed by tyrosine aminotransferase: TAT; aspartate aminotransferase, cytoplasmic: GOT1L1, ADRB3, GOT1; aspartate aminotransferase, mitochondrial: GOT2.
L-Glutamate 5-semialdehyde <=> L-Glutamate. L-Glutamate 5-semialdehyde + NADP+ + H2O <=> L-Glutamate + NADPH + H+ (R13148, EC 1.2.1.88). Catalysed by 1-pyrroline-5-carboxylate dehydrogenase: ALDH4A1 (107538312).
D-Mannose 6-phosphate <=> 3-Deoxy-D-glycero-D-galacto-non-2-ulopyranosonate 9-phosphate. Phosphoenolpyruvate + D-Mannose 6-phosphate + H2O <=> 3-Deoxy-D-glycero-D-galacto-non-2-ulopyranosonate 9-phosphate + Orthophosphate (R11439, EC 2.5.1.132). Catalysed by sialic acid synthase: NANS.
3-Deoxy-D-glycero-D-galacto-non-2-ulopyranosonate <=> CMP-3-deoxy-D-glycero-D-galacto-non-2-ulopyranosonate. CTP + 3-Deoxy-D-glycero-D-galacto-non-2-ulopyranosonate <=> Diphosphate + CMP-3-deoxy-D-glycero-D-galacto-non-2-ulopyranosonate (R11441, EC 2.7.7.92). Catalysed by N-acylneuraminate/3-deoxy-D-glycero-D-galacto-nononate cytidylyltransferase: CMAS.
UDP-glucuronate <=> UDP-D-xylose. UDP-glucuronate <=> UDP-D-xylose + CO2 (R01384, EC 4.1.1.35). Catalysed by UDP-glucuronate decarboxylase: UXS1 (107544275).
myo-Inositol <=> D-Glucuronate. myo-Inositol + Oxygen <=> D-Glucuronate + H2O (R01184, EC 1.13.99.1). Catalysed by inositol oxygenase: MIOX (107536055).
N-Acetyl-D-glucosamine <=> N-Acetyl-D-glucosamine 6-phosphate. ATP + N-Acetyl-D-glucosamine <=> ADP + N-Acetyl-D-glucosamine 6-phosphate (R01201, EC 2.7.1.59). Catalysed by N-acetylglucosamine kinase: NAGK (107529284).
L-Ornithine <=> Putrescine. L-Ornithine <=> Putrescine + CO2 (R00670, EC 4.1.1.17). Catalysed by ornithine decarboxylase: ODC1 (107544349).
Lc3Cer <=> Paragloboside. UDP-D-galactose + Lc3Cer <=> UDP + Paragloboside (R05977, EC 2.4.1.275, 2.4.1.-). Catalysed by beta-1,4-galactosyltransferase 1: B4GALT1; beta-1,4-galactosyltransferase 2: B4GALT2; beta-1,4-galactosyltransferase 3: 107531762, B4GALT3; beta-1,4-galactosyltransferase 4: B4GALT4 (107527210).
Hexadecanoic acid <=> Palmitoyl-CoA. ATP + Hexadecanoic acid + CoA <=> AMP + Palmitoyl-CoA + Diphosphate (R01280, EC 6.2.1.3). Catalysed by long-chain-fatty-acid---CoA ligase: ACSL6 (107525018), ACSL4 (107526003), ACSL3 (107526682), ACSL1 (107535743), ACSL5 (107536432); long-chain-fatty-acid---CoA ligase: ACSBG2 (107525676), ACSBG1 (107534477).
Ubiquinone + NADH + H+ => Ubiquinol + NAD+. Ubiquinone + NADH + H+ + 4 H+ <=> Ubiquinol + NAD+ + 4 H+ (R11945, EC 7.1.1.2). Catalysed by NADH dehydrogenase (ubiquinone) Fe-S protein 1: NDUFS1 (107524706); NADH dehydrogenase (ubiquinone) Fe-S protein 2: NDUFS2 (107535096); NADH dehydrogenase (ubiquinone) Fe-S protein 3: NDUFS3 (107530301); NADH dehydrogenase (ubiquinone) Fe-S protein 7: NDUFS7 (107534569); NADH dehydrogenase (ubiquinone) Fe-S protein 8: NDUFS8 (107537416); NADH dehydrogenase (ubiquinone) flavoprotein 1: NDUFV1 (107537435); NADH dehydrogenase (ubiquinone) flavoprotein 2: NDUFV2 (107533978).
Ubiquinone + Succinate <=> Ubiquinol + Fumarate (R13223, EC 1.3.5.1). Catalysed by succinate dehydrogenase (ubiquinone) flavoprotein subunit: SDHA; succinate dehydrogenase (ubiquinone) iron-sulfur subunit: SDHB.
D-Ribose 5-phosphate <=> 5-Phospho-alpha-D-ribose 1-diphosphate. ATP + D-Ribose 5-phosphate <=> AMP + 5-Phospho-alpha-D-ribose 1-diphosphate (R01049, EC 2.7.6.1). Catalysed by ribose-phosphate pyrophosphokinase: 107528547, PRPS1 (107532138), PRPS2 (107539213).
(Glc)3 (GlcNAc)2 (Man)9 (PP-Dol)1 + Protein asparagine <=> Dolichyl diphosphate + (Glc)3 (GlcNAc)2 (Man)9 (Asn)1. Protein asparagine + G00008 <=> Dolichyl diphosphate + G00009 (R05976, EC 2.4.99.18). Catalysed by dolichyl-diphosphooligosaccharide---protein glycosyltransferase subunit 4: OST4 (107534306); dolichyl-diphosphooligosaccharide---protein glycosyltransferase: STT3B (107526382), STT3A (107530589); dolichyl-diphosphooligosaccharide---protein glycosyltransferase subunit 1 (ribophorin I): RPN1 (107525217); dolichyl-diphosphooligosaccharide---protein glycosyltransferase subunit 2 (ribophorin II): RPN2 (107542111); dolichyl-diphosphooligosaccharide---protein glycosyltransferase subunit DAD1/OST2: DAD1 (107531686); dolichyl-diphosphooligosaccharide---protein glycosyltransferase subunit 3/6: TUSC3 (107534078); dolichyl-diphosphooligosaccharide---protein glycosyltransferase subunit DDOST/WBP1: DDOST (107538427).
ADP + Orthophosphate <=> ATP + H2O. ATP + H2O <=> ADP + Orthophosphate (R00086, EC 3.6.1.15, 3.6.1.5, 3.6.1.-). Catalysed by adenosinetriphosphatase: ENTPD2 (107536181); apyrase: ENTPD3 (107524290), ENTPD8 (107536184), ENTPD1 (107542634); nucleoside-triphosphatase: NTPCR (107524235).
Malonyl-[acyl-carrier protein] + Hexadecanoyl-[acp] <=> 3-Oxostearoyl-[acp]. Hexadecanoyl-[acp] + Malonyl-[acyl-carrier protein] <=> 3-Oxostearoyl-[acp] + Acyl-carrier protein + CO2 (R07762, EC 2.3.1.179, 2.3.1.199). Catalysed by 3-oxoacyl-[acyl-carrier-protein] synthase II: OXSM; elongation of very long chain fatty acids protein 6: ELOVL6 (107534376).
Octanoyl-[acp] <=> Octanoic acid. Octanoyl-[acp] + H2O <=> Acyl-carrier protein + Octanoic acid (R08157, EC 3.1.2.21). Catalysed by medium-chain acyl-[acyl-carrier-protein] hydrolase: OLAH.
Decanoyl-[acp] <=> Decanoic acid. Decanoyl-[acp] + H2O <=> Acyl-carrier protein + Decanoic acid (R08158, EC 3.1.2.21). Catalysed by medium-chain acyl-[acyl-carrier-protein] hydrolase: OLAH.
Tetradecanoyl-[acp] <=> Tetradecanoic acid. Tetradecanoyl-[acp] + H2O <=> Acyl-carrier protein + Tetradecanoic acid (R08159, EC 3.1.2.14). Catalysed by fatty acid synthase, animal type: FASN.
Hexadecanoyl-[acp] <=> Hexadecanoic acid. Hexadecanoyl-[acp] + H2O <=> Acyl-carrier protein + Hexadecanoic acid (R01706, EC 2.3.1.85). Catalysed by fatty acid synthase, animal type: FASN.
Hexadecanoic acid <=> Palmitoyl-CoA. Palmitoyl-CoA + H2O <=> CoA + Hexadecanoic acid (R01274, EC 3.1.2.2, 3.1.2.22). Catalysed by acyl-coenzyme A thioesterase 1/2/4: ACOT4 (107533453), 107533473, 107533476; palmitoyl-protein thioesterase: PPT1 (107531194); acyl-coenzyme A thioesterase 7: ACOT7 (107538453).
Palmitoyl-CoA + Retinol <=> CoA + Retinyl palmitate (R02367, EC 2.3.1.76). Catalysed by diacylglycerol O-acyltransferase 1: DGAT1; diacylglycerol O-acyltransferase 2-like protein 4: AWAT2 (107532905).
Links Retinyl palmitate and Hexadecanoic acid + Retinol. Retinyl palmitate + H2O <=> Retinol + Hexadecanoic acid (R02368, EC 3.1.1.-). Catalysed by patatin-like phospholipase domain-containing protein 4: PNPLA4 (107533018).
Retinol <=> Retinal. Retinol + NAD+ <=> Retinal + NADH + H+ (R02124, EC 1.1.1.1, 1.1.1.105). Catalysed by S-(hydroxymethyl)glutathione dehydrogenase / alcohol dehydrogenase: ADH5 (107535684); retinol dehydrogenase / 3alpha-hydroxysteroid dehydrogenase: DHRS9; retinol dehydrogenase 16: RDH16 (107546157); alcohol dehydrogenase 1/7: 107545493, ADH7 (107545495); alcohol dehydrogenase 6: ADH6 (107535676); alcohol dehydrogenase 4: ADH4 (107535675); all-trans-retinol dehydrogenase (NAD+): SDR16C5 (107533137); dehydrogenase/reductase SDR family member 7C: DHRS7C (107544542).
Retinal <=> beta-Carotene. beta-Carotene + Oxygen <=> 2 Retinal (R00032, EC 1.13.11.63). Catalysed by beta-carotene 15,15'-dioxygenase: BCO1 (107525354).
Retinal <=> Retinoate. Retinal + NAD+ + H2O <=> Retinoate + NADH + H+ (R02123, EC 1.2.1.36). Catalysed by retinal dehydrogenase: ALDH1A3 (107527999), ALDH1A1 (107532323), ALDH1A2 (107533749).
Retinoate <=> all-trans-4-Hydroxyretinoic acid. Retinoate + [Reduced NADPH---hemoprotein reductase] + Oxygen <=> all-trans-4-Hydroxyretinoic acid + [Oxidized NADPH---hemoprotein reductase] + H2O (R08392, EC 1.14.14.1, 1.14.14.-). Catalysed by cytochrome P450 family 1 subfamily A1: 107535216; cytochrome P450 family 1 subfamily A2: 107535217; cytochrome P450 family 2 subfamily A: 107534173; cytochrome P450 family 2 subfamily C: 107542552, 107542558, 107543271; cytochrome P450 family 2 subfamily S1: CYP2S1 (107534156); cytochrome P450 family 2 subfamily W1: CYP2W1 (107537029); cytochrome P450 family 3 subfamily A: 107540865, 107540873; cytochrome P450 family 26 subfamily A: CYP26A1 (107543270); cytochrome P450 family 26 subfamily B: CYP26B1 (107529280); cytochrome P450 family 26 subfamily C: CYP26C1 (107543251).
Retinal <=> Retinoate. Retinal + Oxygen + H2O <=> Retinoate + Hydrogen peroxide (R02125, EC 1.2.3.1). Catalysed by aldehyde oxidase: 107524097, 107524106, AOX1 (107544193).
Links Retinol and Retinyl ester. Acyl-CoA + Retinol <=> CoA + Retinyl ester (R02366, EC 2.3.1.76). Catalysed by diacylglycerol O-acyltransferase 1: DGAT1; diacylglycerol O-acyltransferase 2-like protein 4: AWAT2.
Links Retinyl ester and 11-cis-Retinol. Retinyl ester + H2O <=> 11-cis-Retinol + Fatty acid (R08388, EC 3.1.1.64). Catalysed by retinoid isomerohydrolase / lutein isomerase: RPE65 (107540093).
11-cis-Retinol <=> 11-cis-Retinyl palmitate. Palmitoyl-CoA + 11-cis-Retinol <=> CoA + 11-cis-Retinyl palmitate (R08381, EC 2.3.1.76). Catalysed by diacylglycerol O-acyltransferase 1: DGAT1.
11-cis-Retinol <=> 11-cis-Retinyl palmitate. Palmitoylphosphatidylcholine + 11-cis-Retinol <=> 11-cis-Retinyl palmitate + 2-Acyl-sn-glycero-3-phosphocholine (R08389, EC 2.3.1.135). Catalysed by phosphatidylcholine-retinol O-acyltransferase: LRAT (107525620).
Retinol <=> Retinal. Retinol + NADP+ <=> Retinal + NADPH + H+ (R08379, EC 1.1.1.300, 1.1.1.-). Catalysed by short-chain dehydrogenase/reductase 3: DHRS3 (107531562); dehydrogenase/reductase SDR family member 4: 107531714; retinol dehydrogenase 8: RDH8 (107533228); retinol dehydrogenase 10: RDH10 (107539477); retinol dehydrogenase 11: RDH11 (107545709); retinol dehydrogenase 12: RDH12 (107545710); retinol dehydrogenase 13: RDH13 (107541313).
Links Retinol and Retinyl ester. Phosphatidylcholine + Retinol <=> 2-Acyl-sn-glycero-3-phosphocholine + Retinyl ester (R08387, EC 2.3.1.135). Catalysed by phosphatidylcholine-retinol O-acyltransferase: LRAT.
CoA <=> Acyl-carrier protein. CoA + Apo-[acyl-carrier protein] <=> Adenosine 3',5'-bisphosphate + Acyl-carrier protein (R01625, EC 2.7.8.-). Catalysed by 4'-phosphopantetheinyl transferase: AASDHPPT (107532920).
Pantetheine 4'-phosphate <=> Dephospho-CoA. Dephospho-CoA + H2O <=> Pantetheine 4'-phosphate + AMP (R03036, EC 3.6.1.9). Catalysed by ectonucleotide pyrophosphatase/phosphodiesterase family member 1/3: ENPP1 (107530933), ENPP3 (107530963).
Malonyl-CoA <=> Very-long-chain 3-oxoacyl-CoA. Very-long-chain acyl-CoA + Malonyl-CoA <=> Very-long-chain 3-oxoacyl-CoA + CO2 + CoA (R10825, EC 2.3.1.199). Catalysed by elongation of very long chain fatty acids protein 6: ELOVL6; elongation of very long chain fatty acids protein 2: ELOVL2 (107530396); elongation of very long chain fatty acids protein 5: ELOVL5 (107525817); elongation of very long chain fatty acids protein 1: ELOVL1 (107542721); elongation of very long chain fatty acids protein 3: ELOVL3 (107542561); elongation of very long chain fatty acids protein 4: ELOVL4 (107532845); elongation of very long chain fatty acids protein 7: ELOVL7 (107526319).
Acetoacetyl-CoA <=> Acetoacetate. Succinyl-CoA + Acetoacetate <=> Succinate + Acetoacetyl-CoA (R00410, EC 2.8.3.5). Catalysed by 3-oxoacid CoA-transferase: OXCT2 (107541799), OXCT1 (107545848).
Acetoacetyl-CoA <=> Acetoacetate. ATP + Acetoacetate + CoA <=> AMP + Diphosphate + Acetoacetyl-CoA (R01357, EC 6.2.1.16). Catalysed by acetoacetyl-CoA synthetase: AACS (107529680).
Cholesterol <=> Cholesterol sulfate. Cholesterol + Sulfate <=> Cholesterol sulfate + H2O (R08941, EC 3.1.6.2). Catalysed by steryl-sulfatase: STS (107533017).
Cholesterol <=> Cholesterol sulfate. Cholesterol + 3'-Phosphoadenylyl sulfate <=> Cholesterol sulfate + Adenosine 3',5'-bisphosphate (R08977, EC 2.8.2.2). Catalysed by alcohol sulfotransferase: SULT2B1 (107531856).
3alpha,7alpha-Dihydroxy-5beta-cholestane <=> 3alpha,7alpha,12alpha-Trihydroxy-5beta-cholestane. 3alpha,7alpha-Dihydroxy-5beta-cholestane + [Reduced NADPH---hemoprotein reductase] + Oxygen <=> 3alpha,7alpha,12alpha-Trihydroxy-5beta-cholestane + [Oxidized NADPH---hemoprotein reductase] + H2O (R07204, EC 1.14.14.139). Catalysed by sterol 12-alpha-hydroxylase: CYP8B1.
Chenodeoxycholoyl-CoA <=> Chenodeoxycholate. Chenodeoxycholoyl-CoA + AMP + Diphosphate <=> Chenodeoxycholate + CoA + ATP (R08743, EC 6.2.1.7). Catalysed by solute carrier family 27 (fatty acid transporter), member 5: SLC27A5.
